Pathway: beta-Lactam resistance - Leptolyngbya sp. 15MV
KEGG pathway lepv01501
Organism: Leptolyngbya sp. 15MV (Prokaryotes > Bacteria > Cyanobacteriota > Leptolyngbya)
Derived from the reference map by orthology, which does not show that the pathway is active here.
Only part of this genome's gene assignments is listed here.
Class: Human Diseases > Drug resistance: antimicrobial

## Interactions and regulation (reference wiring, genes placed by orthology)
nagZ indirectly inhibits J4558_14135 [blaI].
bla inhibits beta-Lactam antibiotics.
beta-Lactam antibiotics inhibits J4558_24370 [mrdA] and J4558_09245 [acrB].

## Genes
nagZ (J4558_00960): beta-N-acetylhexosaminidase [K01207; EC 3.2.1.52]
J4558_14135: BlaI/MecI/CopY family transcriptional regulator [K02171]
J4558_24370: hypothetical protein [K05515; EC 3.4.16.4]
bla (J4558_00600): metallo-beta-lactamase class B [K17837; EC 3.5.2.6]
J4558_09245: efflux RND transporter permease subunit [K18138]
